GCA_030284685.1 (dienerlab/2026_strain_course): 1,5-anhydrofructose degradation
Organism: an organism or community that the file does not name
7 reactions and 3 genes.

1. D-glucose-6-phosphate aldose-ketose-isomerase, EC 5.3.1.9
   D-glucose-6-phosphate ⇌ D-fructose-6-phosphate  (cytosol)
   Genes: JASUZV010000011_1_42

2. D-mannose-6-phosphate aldose-ketose-isomerase, EC 5.3.1.8
   D-mannose-6-phosphate ⇌ D-fructose-6-phosphate  (cytosol)
   Genes: JASUZV010000001_1_220

3. beta-D-Glucose 6-phosphate ketol-isomerase, EC 5.3.1.9
   beta-D-Glucose 6-phosphate ⇌ D-fructose-6-phosphate  (cytosol)
   Genes: JASUZV010000011_1_42

4. ATP:D-mannose 6-phosphotransferase, EC 2.7.1.1, 2.7.1.2
   ATP + D-Mannose → H+ + ADP + D-mannose-6-phosphate  (cytosol)
   Genes: JASUZV010000005_1_82

5. D-mannose-6-phosphate aldose-ketose-isomerase, EC 5.3.1.8
   D-mannose-6-phosphate ⇌ 6-O-phosphonato-beta-D-fructofuranose  (cytosol)
   Genes: JASUZV010000001_1_220

6. alpha-D-Glucose 6-phosphate ketol-isomerase, EC 5.3.1.9
   6-O-phosphonato-alpha-D-glucopyranose ⇌ 6-O-phosphonato-beta-D-fructofuranose  (cytosol)
   Genes: JASUZV010000011_1_42

7. alpha-D-Glucose 6-phosphate ketol-isomerase, EC 5.3.1.9
   D-glucose-6-phosphate ⇌ beta-D-Glucose 6-phosphate  (cytosol)
   Genes: JASUZV010000011_1_42